One subsystem of Path2Models BMID000000141946, a genome-scale metabolic model of Spirochaeta caldaria (strain ATCC 51460 / DSM 7334 / H1): 6 reactions and 3 genes.
The model assigns no subsystems; reactions are grouped by the KEGG pathway of their KEGG reaction, so a group may be only a fragment of its pathway. Arrows are two-way because the pipeline did not curate directions.

1. 2-Carboxy-2,5-dihydro-5-oxofuran-2-acetate lyase (decyclizing), EC 5.5.1.2
   H(+) + 3-carboxy-cis,cis-muconate(3-) <-> 2-(carboxylatomethyl)-5-oxo-2,5-dihydro-2-furoate(2-)  (intracellular)
   Genes: MetaCyc_GHIK_1903_MONOMER
   KEGG R03307

2. 4-Carboxymuconolactone carboxy-lyase, EC 4.1.1.44
   H(+) + 2-(carboxylatomethyl)-5-oxo-2,5-dihydro-2-furoate(2-) <-> CO(2) + 5-oxo-4,5-dihydro-2-furylacetate  (intracellular)
   Genes: MetaCyc_GHIK_928_MONOMER
   KEGG R03470

3. 4-carboxymethylbut-3-en-4-olide enol-lactonohydrolase, EC 3.1.1.24
   H2O + 5-oxo-4,5-dihydro-2-furylacetate <-> H(+) + 3-oxoadipate  (intracellular)
   KEGG R02991

4. Protocatechuate:oxygen 3,4-oxidoreductase (decyclizing), EC 1.13.11.3
   2 H(+) + 3-carboxy-cis,cis-muconate(3-) <-> 3,4-dihydroxybenzoate + dioxygen  (intracellular)
   KEGG R01631

5. acetaldehyde:NAD+ oxidoreductase (CoA-acetylating), EC 1.2.1.10
   H(+) + NADH(2-) + acetyl-CoA(4-) <-> CoA + acetaldehyde + NAD(+)  (intracellular)
   KEGG R00228

6. 4-Hydroxybenzoyl-CoA hydrolase, EC 3.1.2.23
   H2O + 4-hydroxybenzoyl-CoA(4-) <-> H(+) + CoA + 4-hydroxybenzoate  (intracellular)
   Genes: MetaCyc_GHIK_30_MONOMER
   KEGG R01301

Genes: MetaCyc_GHIK_1903_MONOMER, MetaCyc_GHIK_928_MONOMER, MetaCyc_GHIK_30_MONOMER

Subsystem: Benzoate degradation